bin_7_acI-B2 (joshamilton/Hamilton_acI_2017): One carbon pool by folate
Organism: an organism or community that the file does not name
3 reactions and 4 genes.
The model file names no subsystems; reactions are grouped by the subsystem or pathway that their identifiers have in BiGG, VMH, KEGG or MetaCyc, so a group may be only a fragment of its pathway.

reaction | equation | compartment | EC | gene rule | PMID
5-methyltetrahydrofolate:NADP+ oxidoreductase | 5-Methyltetrahydrofolate <-> 5-10-Methylenetetrahydrofolate | cytosol | 1.5.1.20 | bin_7_acI-B2_CDS_2999 or bin_7_acI-B2_CDS_3175 or bin_7_acI-B2_CDS_2177 | -
5-methyltetrahydrofolate:NAD+ oxidoreductase | 5-Methyltetrahydrofolate <-> 5-10-Methylenetetrahydrofolate | cytosol | 1.5.1.20 | bin_7_acI-B2_CDS_2999 or bin_7_acI-B2_CDS_3175 or bin_7_acI-B2_CDS_2177 | -
5-Formyltetrahydrofolate cyclo-ligase (ADP-forming) | 5-Formyltetrahydrofolate -> 5-10-Methenyltetrahydrofolate | cytosol | 6.3.3.2 | bin_7_acI-B2_CDS_3910 | -

Genes: bin_7_acI-B2_CDS_2999, bin_7_acI-B2_CDS_3175, bin_7_acI-B2_CDS_2177, bin_7_acI-B2_CDS_3910